# Metabolic pathways - Salmonella enterica subsp. enterica serovar Typhimurium DT2 (part 2 of 10)
KEGG pathway senr01100
Organism: Salmonella enterica subsp. enterica serovar Typhimurium DT2 (Prokaryotes > Bacteria > Enterobacteria > Salmonella)
Projected from a reference pathway through KEGG orthologs, so not all of it need apply to this organism.

Citrate cycle (TCA cycle, Krebs cycle) (module M00009, complete in this genome)
2) Citrate <=> Isocitrate. Citrate <=> cis-Aconitate + H2O (R01325, EC 4.2.1.3). Catalysed by aconitate hydratase: acnA (STMDT2_16371); aconitate hydratase 2 / 2-methylisocitrate dehydratase: acnB (STMDT2_01601). Then: Isocitrate <=> cis-Aconitate + H2O (R01900, EC 4.2.1.3). Catalysed by aconitate hydratase: acnA; aconitate hydratase 2 / 2-methylisocitrate dehydratase: acnB. Alternatively: Citrate <=> Isocitrate (R01324, EC 4.2.1.3). Catalysed by aconitate hydratase: acnA; aconitate hydratase 2 / 2-methylisocitrate dehydratase: acnB.
3) Isocitrate <=> 2-Oxoglutarate. Isocitrate + NADP+ <=> Oxalosuccinate + NADPH + H+ (R01899, EC 1.1.1.42). Catalysed by isocitrate dehydrogenase: icdA (STMDT2_11741). Then: Oxalosuccinate <=> 2-Oxoglutarate + CO2 (R00268, EC 1.1.1.42). Catalysed by isocitrate dehydrogenase: icdA. Alternatively: Isocitrate + NADP+ <=> 2-Oxoglutarate + CO2 + NADPH + H+ (R00267, EC 1.1.1.42). Catalysed by isocitrate dehydrogenase: icdA.
4) 2-Oxoglutarate + Enzyme N6-(lipoyl)lysine => [Dihydrolipoyllysine-residue succinyltransferase] S-succinyldihydrolipoyllysine. 2-Oxoglutarate + Thiamin diphosphate <=> 3-Carboxy-1-hydroxypropyl-ThPP + CO2 (R00621, EC 1.2.4.2). Catalysed by 2-oxoglutarate dehydrogenase E1 component: sucA (STMDT2_07191). Then: 3-Carboxy-1-hydroxypropyl-ThPP + Enzyme N6-(lipoyl)lysine <=> [Dihydrolipoyllysine-residue succinyltransferase] S-succinyldihydrolipoyllysine + Thiamin diphosphate (R03316, EC 1.2.4.2). Catalysed by 2-oxoglutarate dehydrogenase E1 component: sucA. Alternatively: 2-Oxoglutarate + Enzyme N6-(lipoyl)lysine <=> [Dihydrolipoyllysine-residue succinyltransferase] S-succinyldihydrolipoyllysine + CO2 (R01700, EC 1.2.4.2). Catalysed by 2-oxoglutarate dehydrogenase E1 component: sucA.
5) [Dihydrolipoyllysine-residue succinyltransferase] S-succinyldihydrolipoyllysine => Succinyl-CoA + Enzyme N6-(dihydrolipoyl)lysine. Succinyl-CoA + Enzyme N6-(dihydrolipoyl)lysine <=> CoA + [Dihydrolipoyllysine-residue succinyltransferase] S-succinyldihydrolipoyllysine (R02570, EC 2.3.1.61). Catalysed by 2-oxoglutarate dehydrogenase E2 component (dihydrolipoamide succinyltransferase): sucB (STMDT2_07201).
6) Enzyme N6-(dihydrolipoyl)lysine <=> Enzyme N6-(lipoyl)lysine. Enzyme N6-(dihydrolipoyl)lysine + NAD+ <=> Enzyme N6-(lipoyl)lysine + NADH + H+ (R07618, EC 1.8.1.4). Catalysed by dihydrolipoyl dehydrogenase: lpdA (STMDT2_01561).
7) Succinyl-CoA <=> Succinate. ATP + Succinate + CoA <=> ADP + Orthophosphate + Succinyl-CoA (R00405, EC 6.2.1.5). Catalysed by succinyl-CoA synthetase alpha subunit: sucD (STMDT2_07221); succinyl-CoA synthetase beta subunit: sucC (STMDT2_07211).
8) Succinate <=> Fumarate. Quinone + Succinate <=> Hydroquinone + Fumarate (R02164, EC 1.3.5.1). Catalysed by succinate dehydrogenase flavoprotein subunit: sdhA (STMDT2_07171); succinate dehydrogenase iron-sulfur subunit: sdhB (STMDT2_07181); succinate dehydrogenase cytochrome b subunit: sdhC (STMDT2_07151); succinate dehydrogenase membrane anchor subunit: sdhD (STMDT2_07161); succinate dehydrogenase flavoprotein subunit: frdA (STMDT2_41941); succinate dehydrogenase iron-sulfur subunit: frdB (STMDT2_41931); succinate dehydrogenase subunit C: frdC (STMDT2_41921); succinate dehydrogenase subunit D: frdD (STMDT2_41911).
9) Fumarate <=> (S)-Malate. (S)-Malate <=> Fumarate + H2O (R01082, EC 4.2.1.2). Catalysed by fumarate hydratase D: STMDT2_13201; fumarate hydratase, class I: fumA (STMDT2_13961), fumB (STMDT2_41511); fumarate hydratase subunit alpha: STMDT2_07401; fumarate hydratase subunit beta: STMDT2_07391; fumarate hydratase, class II: fumC (STMDT2_13971).
10) (S)-Malate <=> Oxaloacetate. (S)-Malate + NAD+ <=> Oxaloacetate + NADH + H+ (R00342, EC 1.1.1.37). Catalysed by malate dehydrogenase: mdh (STMDT2_32511).

Valine/isoleucine biosynthesis, pyruvate => valine / 2-oxobutanoate => isoleucine (module M00019, complete in this genome)
1) Pyruvate <=> (S)-2-Acetolactate. (S)-2-Acetolactate + CO2 <=> 2 Pyruvate (R00226, EC 2.2.1.6). Catalysed by acetolactate synthase I/II/III large subunit: ilvI (STMDT2_01181), ilvB (STMDT2_36801), ilvG (STMDT2_37721); acetolactate synthase I/III small subunit: ilvH (STMDT2_01191), ilvN (STMDT2_36791); acetolactate synthase II small subunit: ilvM (STMDT2_37731).
2) (S)-2-Acetolactate <=> 3-Hydroxy-3-methyl-2-oxobutanoic acid (R05071, EC 1.1.1.86). Catalysed by ketol-acid reductoisomerase: ilvC (STMDT2_37801).
3) 3-Hydroxy-3-methyl-2-oxobutanoic acid => (R)-2,3-Dihydroxy-3-methylbutanoate. (R)-2,3-Dihydroxy-3-methylbutanoate + NADP+ <=> 3-Hydroxy-3-methyl-2-oxobutanoic acid + NADPH + H+ (R04440, EC 1.1.1.86). Catalysed by ketol-acid reductoisomerase: ilvC.
* Alternative to steps 2-3: (S)-2-Acetolactate => (R)-2,3-Dihydroxy-3-methylbutanoate. (R)-2,3-Dihydroxy-3-methylbutanoate + NADP+ <=> (S)-2-Acetolactate + NADPH + H+ (R04439, EC 1.1.1.86). Catalysed by ketol-acid reductoisomerase: ilvC.
4) (R)-2,3-Dihydroxy-3-methylbutanoate <=> 3-Methyl-2-oxobutanoic acid. (R)-2,3-Dihydroxy-3-methylbutanoate <=> 3-Methyl-2-oxobutanoic acid + H2O (R04441, EC 4.2.1.9). Catalysed by dihydroxy-acid dehydratase: STMDT2_34181, ilvD (STMDT2_37751).
5) 3-Methyl-2-oxobutanoic acid <=> L-Valine. L-Valine + 2-Oxoglutarate <=> 3-Methyl-2-oxobutanoic acid + L-Glutamate (R01214, EC 2.6.1.42). Catalysed by branched-chain amino acid aminotransferase: ilvE (STMDT2_37741).
6) New starting compound: 2-Oxobutanoate <=> (S)-2-Aceto-2-hydroxybutanoate. Pyruvate + 2-Oxobutanoate <=> (S)-2-Aceto-2-hydroxybutanoate + CO2 (R08648, EC 2.2.1.6). Catalysed by acetolactate synthase I/II/III large subunit: ilvI, ilvB, ilvG; acetolactate synthase I/III small subunit: ilvH, ilvN; acetolactate synthase II small subunit: ilvM.
7) (S)-2-Aceto-2-hydroxybutanoate <=> (R)-3-Hydroxy-3-methyl-2-oxopentanoate (R05069, EC 1.1.1.86). Catalysed by ketol-acid reductoisomerase: ilvC.
8) (R)-3-Hydroxy-3-methyl-2-oxopentanoate => (R)-2,3-Dihydroxy-3-methylpentanoate. (R)-2,3-Dihydroxy-3-methylpentanoate + NADP+ <=> (R)-3-Hydroxy-3-methyl-2-oxopentanoate + NADPH + H+ (R05068, EC 1.1.1.86). Catalysed by ketol-acid reductoisomerase: ilvC.
9) (R)-2,3-Dihydroxy-3-methylpentanoate <=> (S)-3-Methyl-2-oxopentanoic acid. (R)-2,3-Dihydroxy-3-methylpentanoate <=> (S)-3-Methyl-2-oxopentanoic acid + H2O (R05070, EC 4.2.1.9). Catalysed by dihydroxy-acid dehydratase: STMDT2_34181, ilvD.
10) (S)-3-Methyl-2-oxopentanoic acid <=> L-Isoleucine. L-Isoleucine + 2-Oxoglutarate <=> (S)-3-Methyl-2-oxopentanoic acid + L-Glutamate (R02199, EC 2.6.1.42). Catalysed by branched-chain amino acid aminotransferase: ilvE.

Heme biosynthesis, plants and bacteria, glutamate => heme (module M00121, complete in this genome)
1) L-Glutamate <=> L-Glutamyl-tRNA(Glu). tRNA(Glu) + L-Glutamate + ATP <=> L-Glutamyl-tRNA(Glu) + Diphosphate + AMP (R05578, EC 6.1.1.17). Catalysed by glutamyl-tRNA synthetase: gltX (STMDT2_23811).
2) L-Glutamyl-tRNA(Glu) <=> (S)-4-Amino-5-oxopentanoate. L-Glutamyl-tRNA(Glu) + NADPH + H+ <=> (S)-4-Amino-5-oxopentanoate + tRNA(Glu) + NADP+ (R04109, EC 1.2.1.70). Catalysed by glutamyl-tRNA reductase: hemA (STMDT2_16971).
3) (S)-4-Amino-5-oxopentanoate <=> 5-Aminolevulinate. 5-Aminolevulinate <=> (S)-4-Amino-5-oxopentanoate (R02272, EC 5.4.3.8). Catalysed by glutamate-1-semialdehyde 2,1-aminomutase: hemL (STMDT2_02041).
4) 5-Aminolevulinate <=> Porphobilinogen. 2 5-Aminolevulinate <=> Porphobilinogen + 2 H2O (R00036, EC 4.2.1.24). Catalysed by porphobilinogen synthase: hemB (STMDT2_03681).
5) Porphobilinogen <=> Hydroxymethylbilane. 4 Porphobilinogen + H2O <=> Hydroxymethylbilane + 4 Ammonia (R00084, EC 2.5.1.61). Catalysed by hydroxymethylbilane synthase: hemC (STMDT2_38051).
6) Hydroxymethylbilane <=> Uroporphyrinogen III. Hydroxymethylbilane <=> Uroporphyrinogen III + H2O (R03165, EC 4.2.1.75). Catalysed by uroporphyrinogen-III synthase: hemD (STMDT2_38041).
7) Uroporphyrinogen III <=> Coproporphyrinogen III. Uroporphyrinogen III <=> Coproporphyrinogen III + 4 CO2 (R03197, EC 4.1.1.37). Catalysed by uroporphyrinogen decarboxylase: hemE (STMDT2_40201).
8) Coproporphyrinogen III <=> Protoporphyrinogen IX. Coproporphyrinogen III + Oxygen <=> Protoporphyrinogen IX + 2 CO2 + 2 H2O (R03220, EC 1.3.3.3). Catalysed by coproporphyrinogen III oxidase: hemF (STMDT2_24141). Alternatively: Coproporphyrinogen III + 2 S-Adenosyl-L-methionine <=> Protoporphyrinogen IX + 2 CO2 + 2 L-Methionine + 2 5'-Deoxyadenosine (R06895, EC 1.3.98.3). Catalysed by oxygen-independent coproporphyrinogen III oxidase: hemN (STMDT2_38651), STMDT2_38721.
9) Protoporphyrinogen IX <=> Protoporphyrin. Protoporphyrinogen IX + 3 Quinone <=> Protoporphyrin + 3 Hydroquinone (R09489, EC 1.3.5.3). Catalysed by menaquinone-dependent protoporphyrinogen oxidase: hemG (STMDT2_38541).
10) Protoporphyrin <=> Heme. Protoporphyrin + Fe2+ <=> Heme + 2 H+ (R00310, EC 4.98.1.1). Catalysed by protoporphyrin/coproporphyrin ferrochelatase: hemH (STMDT2_04851).

Histidine biosynthesis, PRPP => histidine (module M00026, complete in this genome)
1) 5-Phospho-alpha-D-ribose 1-diphosphate <=> 1-(5-Phospho-D-ribosyl)-ATP. 1-(5-Phospho-D-ribosyl)-ATP + Diphosphate <=> ATP + 5-Phospho-alpha-D-ribose 1-diphosphate (R01071, EC 2.4.2.17). Catalysed by ATP phosphoribosyltransferase: hisG (STMDT2_20451).
2) 1-(5-Phospho-D-ribosyl)-ATP <=> Phosphoribosyl-AMP. 1-(5-Phospho-D-ribosyl)-ATP + H2O <=> Phosphoribosyl-AMP + Diphosphate (R04035, EC 3.6.1.31). Catalysed by phosphoribosyl-AMP cyclohydrolase / phosphoribosyl-ATP pyrophosphohydrolase: hisI (STMDT2_20521).
3) Phosphoribosyl-AMP <=> 5-(5-Phospho-D-ribosylaminoformimino)-1-(5-phosphoribosyl)-imidazole-4-carboxamide. Phosphoribosyl-AMP + H2O <=> 5-(5-Phospho-D-ribosylaminoformimino)-1-(5-phosphoribosyl)-imidazole-4-carboxamide (R04037, EC 3.5.4.19). Catalysed by phosphoribosyl-AMP cyclohydrolase / phosphoribosyl-ATP pyrophosphohydrolase: hisI.
4) 5-(5-Phospho-D-ribosylaminoformimino)-1-(5-phosphoribosyl)-imidazole-4-carboxamide <=> N-(5'-Phospho-D-1'-ribulosylformimino)-5-amino-1-(5''-phospho-D-ribosyl)-4-imidazolecarboxamide (R04640, EC 5.3.1.16). Catalysed by phosphoribosylformimino-5-aminoimidazole carboxamide ribotide isomerase: hisA (STMDT2_20501).
5) N-(5'-Phospho-D-1'-ribulosylformimino)-5-amino-1-(5''-phospho-D-ribosyl)-4-imidazolecarboxamide <=> D-erythro-1-(Imidazol-4-yl)glycerol 3-phosphate. N-(5'-Phospho-D-1'-ribulosylformimino)-5-amino-1-(5''-phospho-D-ribosyl)-4-imidazolecarboxamide + L-Glutamine <=> D-erythro-1-(Imidazol-4-yl)glycerol 3-phosphate + 1-(5'-Phosphoribosyl)-5-amino-4-imidazolecarboxamide + L-Glutamate (R04558, EC 4.3.2.10). Catalysed by imidazole glycerol-phosphate synthase subunit HisF: hisF (STMDT2_20511); imidazole glycerol-phosphate synthase subunit HisH: hisH (STMDT2_20491).
6) D-erythro-1-(Imidazol-4-yl)glycerol 3-phosphate <=> 3-(Imidazol-4-yl)-2-oxopropyl phosphate. D-erythro-1-(Imidazol-4-yl)glycerol 3-phosphate <=> 3-(Imidazol-4-yl)-2-oxopropyl phosphate + H2O (R03457, EC 4.2.1.19). Catalysed by imidazoleglycerol-phosphate dehydratase / histidinol-phosphatase: hisB (STMDT2_20481).
7) 3-(Imidazol-4-yl)-2-oxopropyl phosphate <=> L-Histidinol phosphate. L-Histidinol phosphate + 2-Oxoglutarate <=> 3-(Imidazol-4-yl)-2-oxopropyl phosphate + L-Glutamate (R03243, EC 2.6.1.9). Catalysed by histidinol-phosphate aminotransferase: hisC (STMDT2_20471).
8) L-Histidinol phosphate <=> L-Histidinol. L-Histidinol phosphate + H2O <=> L-Histidinol + Orthophosphate (R03013, EC 3.1.3.15). Catalysed by imidazoleglycerol-phosphate dehydratase / histidinol-phosphatase: hisB.
9) L-Histidinol <=> L-Histidinal. L-Histidinol + NAD+ <=> L-Histidinal + NADH + H+ (R03012, EC 1.1.1.23). Catalysed by histidinol dehydrogenase: hisD (STMDT2_20461).
10) L-Histidinal <=> L-Histidine. L-Histidinal + H2O + NAD+ <=> L-Histidine + NADH + H+ (R01163, EC 1.1.1.23). Catalysed by histidinol dehydrogenase: hisD.

KDO2-lipid A biosynthesis, Raetz pathway, LpxL-LpxM type (module M00060, complete in this genome)
1) UDP-N-acetyl-alpha-D-glucosamine <=> UDP-3-O-(3-hydroxytetradecanoyl)-N-acetylglucosamine. (3R)-3-Hydroxytetradecanoyl-[acyl-carrier protein] + UDP-N-acetyl-alpha-D-glucosamine <=> Acyl-carrier protein + UDP-3-O-(3-hydroxytetradecanoyl)-N-acetylglucosamine (R04567, EC 2.3.1.129). Catalysed by UDP-N-acetylglucosamine acyltransferase: lpxA (STMDT2_02301).
2) UDP-3-O-(3-hydroxytetradecanoyl)-N-acetylglucosamine <=> UDP-3-O-(3-hydroxytetradecanoyl)-D-glucosamine. UDP-3-O-(3-hydroxytetradecanoyl)-N-acetylglucosamine + H2O <=> UDP-3-O-(3-hydroxytetradecanoyl)-D-glucosamine + Acetate (R04587, EC 3.5.1.108). Catalysed by UDP-3-O-[3-hydroxymyristoyl] N-acetylglucosamine deacetylase: lpxC (STMDT2_01361).
3) UDP-3-O-(3-hydroxytetradecanoyl)-D-glucosamine <=> UDP-2,3-bis(3-hydroxytetradecanoyl)glucosamine. UDP-3-O-(3-hydroxytetradecanoyl)-D-glucosamine + (3R)-3-Hydroxytetradecanoyl-[acyl-carrier protein] <=> UDP-2,3-bis(3-hydroxytetradecanoyl)glucosamine + Acyl-carrier protein (R04550, EC 2.3.1.191). Catalysed by UDP-3-O-[3-hydroxymyristoyl] glucosamine N-acyltransferase: lpxD (STMDT2_02281).
4) UDP-2,3-bis(3-hydroxytetradecanoyl)glucosamine <=> Lipid X. UDP-2,3-bis(3-hydroxytetradecanoyl)glucosamine + H2O <=> UMP + Lipid X (R04549, EC 3.6.1.54). Catalysed by UDP-2,3-diacylglucosamine hydrolase: ybbF (STMDT2_05301).
5) UDP-2,3-bis(3-hydroxytetradecanoyl)glucosamine + Lipid X <=> Lipid A disaccharide. UDP-2,3-bis(3-hydroxytetradecanoyl)glucosamine + Lipid X <=> UDP + Lipid A disaccharide (R04606, EC 2.4.1.182). Catalysed by lipid-A-disaccharide synthase: lpxB (STMDT2_02311).
6) Lipid A disaccharide <=> 2,3,2'3'-Tetrakis(3-hydroxytetradecanoyl)-D-glucosaminyl-1,6-beta-D-glucosamine 1,4'-bisphosphate. ATP + Lipid A disaccharide <=> ADP + 2,3,2'3'-Tetrakis(3-hydroxytetradecanoyl)-D-glucosaminyl-1,6-beta-D-glucosamine 1,4'-bisphosphate (R04657, EC 2.7.1.130). Catalysed by tetraacyldisaccharide 4'-kinase: lpxK (STMDT2_09211).
7) 2,3,2'3'-Tetrakis(3-hydroxytetradecanoyl)-D-glucosaminyl-1,6-beta-D-glucosamine 1,4'-bisphosphate <=> 3-Deoxy-D-manno-octulosonyl-lipid IV(A). 2,3,2'3'-Tetrakis(3-hydroxytetradecanoyl)-D-glucosaminyl-1,6-beta-D-glucosamine 1,4'-bisphosphate + CMP-3-deoxy-D-manno-octulosonate <=> 3-Deoxy-D-manno-octulosonyl-lipid IV(A) + CMP (R04658, EC 2.4.99.12). Catalysed by 3-deoxy-D-manno-octulosonic-acid transferase: kdtA (STMDT2_36101).
8) 3-Deoxy-D-manno-octulosonyl-lipid IV(A) <=> KDO2-lipid IVA. 3-Deoxy-D-manno-octulosonyl-lipid IV(A) + CMP-3-deoxy-D-manno-octulosonate <=> KDO2-lipid IVA + CMP (R05074, EC 2.4.99.13). Catalysed by 3-deoxy-D-manno-octulosonic-acid transferase: kdtA.
9) KDO2-lipid IVA <=> Lauroyl-KDO2-lipid IV(A). Dodecanoyl-[acyl-carrier protein] + KDO2-lipid IVA <=> Lauroyl-KDO2-lipid IV(A) + Acyl-carrier protein (R05146, EC 2.3.1.241). Catalysed by Kdo2-lipid IVA lauroyltransferase/acyltransferase: htrB (STMDT2_10891).
10) Lauroyl-KDO2-lipid IV(A) <=> KDO2-lipid A. Tetradecanoyl-[acp] + Lauroyl-KDO2-lipid IV(A) <=> KDO2-lipid A + Acyl-carrier protein (R05075, EC 2.3.1.243). Catalysed by lauroyl-Kdo2-lipid IVA myristoyltransferase: msbB (STMDT2_18171).

Glycolysis (Embden-Meyerhof pathway), glucose => pyruvate (module M00001, complete in this genome)
1) alpha-D-Glucose <=> alpha-D-Glucose 6-phosphate. ATP + alpha-D-Glucose <=> ADP + alpha-D-Glucose 6-phosphate (R01786, EC 2.7.1.2). Catalysed by glucokinase: glk (STMDT2_23711).
2) alpha-D-Glucose 6-phosphate <=> D-Fructose 6-phosphate. Reaction R13199 (pgi, STMDT2_26631), as in step 9 of module M00004.
3) D-Fructose 6-phosphate <=> D-Fructose 1,6-bisphosphate. ATP + D-Fructose 6-phosphate <=> ADP + D-Fructose 1,6-bisphosphate (R00756, EC 2.7.1.11). Catalysed by 6-phosphofructokinase 1: pfkA (STMDT2_39251); 6-phosphofructokinase 2: pfkB (STMDT2_12591).
4) D-Fructose 1,6-bisphosphate <=> Glycerone phosphate + D-Glyceraldehyde 3-phosphate (R01068, EC 4.1.2.13). Catalysed by fructose-bisphosphate aldolase, class II: fba (STMDT2_29641); fructose-bisphosphate aldolase, class I: fbaB (STMDT2_21151).
5) Glycerone phosphate <=> D-Glyceraldehyde 3-phosphate. D-Glyceraldehyde 3-phosphate <=> Glycerone phosphate (R01015, EC 5.3.1.1). Catalysed by triosephosphate isomerase (TIM): tpiA (STMDT2_39441).
6) D-Glyceraldehyde 3-phosphate <=> 3-Phospho-D-glyceroyl phosphate. D-Glyceraldehyde 3-phosphate + Orthophosphate + NAD+ <=> 3-Phospho-D-glyceroyl phosphate + NADH + H+ (R01061, EC 1.2.1.12). Catalysed by glyceraldehyde 3-phosphate dehydrogenase (phosphorylating): gapA (STMDT2_12231).
7) 3-Phospho-D-glyceroyl phosphate <=> 3-Phospho-D-glycerate. ATP + 3-Phospho-D-glycerate <=> ADP + 3-Phospho-D-glyceroyl phosphate (R01512, EC 2.7.2.3). Catalysed by phosphoglycerate kinase: pgk (STMDT2_29651).
8) 3-Phospho-D-glycerate <=> 2-Phospho-D-glycerate. 2-Phospho-D-glycerate <=> 3-Phospho-D-glycerate (R01518, EC 5.4.2.11, 5.4.2.12). Catalysed by 2,3-bisphosphoglycerate-dependent phosphoglycerate mutase: gpmA (STMDT2_07501); 2,3-bisphosphoglycerate-independent phosphoglycerate mutase: STMDT2_35891; 2,3-bisphosphoglycerate-dependent phosphoglycerate mutase: gpmB (STMDT2_44291).
9) 2-Phospho-D-glycerate <=> Phosphoenolpyruvate. 2-Phospho-D-glycerate <=> Phosphoenolpyruvate + H2O (R00658, EC 4.2.1.11). Catalysed by enolase 1/2/3: eno (STMDT2_28521).
10) Phosphoenolpyruvate <=> Pyruvate. ATP + Pyruvate <=> ADP + Phosphoenolpyruvate (R00200, EC 2.7.1.40). Catalysed by pyruvate kinase: pykF (STMDT2_13101), pykA (STMDT2_18161).

Lysine biosynthesis, succinyl-DAP pathway, aspartate => lysine (module M00016, complete in this genome)
1) L-Aspartate <=> 4-Phospho-L-aspartate. ATP + L-Aspartate <=> ADP + 4-Phospho-L-aspartate (R00480, EC 2.7.2.4). Catalysed by aspartate kinase: lysC (STMDT2_40701); bifunctional aspartokinase / homoserine dehydrogenase 1: thrA (STMDT2_00021); bifunctional aspartokinase / homoserine dehydrogenase 2: metL (STMDT2_39641).
2) 4-Phospho-L-aspartate <=> L-Aspartate 4-semialdehyde. L-Aspartate 4-semialdehyde + Orthophosphate + NADP+ <=> 4-Phospho-L-aspartate + NADPH + H+ (R02291, EC 1.2.1.11). Catalysed by aspartate-semialdehyde dehydrogenase: asd (STMDT2_34261).
3) L-Aspartate 4-semialdehyde <=> (2S,4S)-4-Hydroxy-2,3,4,5-tetrahydrodipicolinate. L-Aspartate 4-semialdehyde + Pyruvate <=> (2S,4S)-4-Hydroxy-2,3,4,5-tetrahydrodipicolinate + H2O (R10147, EC 4.3.3.7). Catalysed by 4-hydroxy-tetrahydrodipicolinate synthase: dapA (STMDT2_24521).
4) (2S,4S)-4-Hydroxy-2,3,4,5-tetrahydrodipicolinate <=> 2,3,4,5-Tetrahydrodipicolinate. 2,3,4,5-Tetrahydrodipicolinate + NAD+ + H2O <=> (2S,4S)-4-Hydroxy-2,3,4,5-tetrahydrodipicolinate + NADH + H+ (R04198, EC 1.17.1.8). Catalysed by 4-hydroxy-tetrahydrodipicolinate reductase: dapB (STMDT2_00651). Alternatively: 2,3,4,5-Tetrahydrodipicolinate + NADP+ + H2O <=> (2S,4S)-4-Hydroxy-2,3,4,5-tetrahydrodipicolinate + NADPH + H+ (R04199, EC 1.17.1.8). Catalysed by 4-hydroxy-tetrahydrodipicolinate reductase: dapB.
5) 2,3,4,5-Tetrahydrodipicolinate <=> N-Succinyl-2-L-amino-6-oxoheptanedioate. Succinyl-CoA + 2,3,4,5-Tetrahydrodipicolinate + H2O <=> CoA + N-Succinyl-2-L-amino-6-oxoheptanedioate (R04365, EC 2.3.1.117). Catalysed by 2,3,4,5-tetrahydropyridine-2,6-dicarboxylate N-succinyltransferase: dapD (STMDT2_02151).
6) N-Succinyl-2-L-amino-6-oxoheptanedioate <=> N-Succinyl-LL-2,6-diaminoheptanedioate. N-Succinyl-LL-2,6-diaminoheptanedioate + 2-Oxoglutarate <=> N-Succinyl-2-L-amino-6-oxoheptanedioate + L-Glutamate (R04475, EC 2.6.1.17). Catalysed by acetylornithine/N-succinyldiaminopimelate aminotransferase: argD (STMDT2_33551).
7) N-Succinyl-LL-2,6-diaminoheptanedioate <=> LL-2,6-Diaminoheptanedioate. N-Succinyl-LL-2,6-diaminoheptanedioate + H2O <=> Succinate + LL-2,6-Diaminoheptanedioate (R02734, EC 3.5.1.18). Catalysed by succinyl-diaminopimelate desuccinylase: dapE (STMDT2_24461).
8) LL-2,6-Diaminoheptanedioate <=> meso-2,6-Diaminoheptanedioate (R02735, EC 5.1.1.7). Catalysed by diaminopimelate epimerase: dapF (STMDT2_38151).
9) meso-2,6-Diaminoheptanedioate <=> L-Lysine. meso-2,6-Diaminoheptanedioate <=> L-Lysine + CO2 (R00451, EC 4.1.1.20). Catalysed by diaminopimelate decarboxylase: lysA (STMDT2_29121).

Methionine biosynthesis, aspartate => homoserine => methionine (module M00017, complete in this genome)
1) L-Aspartate <=> 4-Phospho-L-aspartate. Reaction R00480 (lysC, thrA, metL), as in step 1 of module M00016.
2) 4-Phospho-L-aspartate <=> L-Aspartate 4-semialdehyde. Reaction R02291 (asd), as in step 2 of module M00016.
3) L-Aspartate 4-semialdehyde <=> L-Homoserine. L-Homoserine + NAD+ <=> L-Aspartate 4-semialdehyde + NADH + H+ (R01773, EC 1.1.1.3). Catalysed by bifunctional aspartokinase / homoserine dehydrogenase 1: thrA; bifunctional aspartokinase / homoserine dehydrogenase 2: metL. Alternatively: L-Homoserine + NADP+ <=> L-Aspartate 4-semialdehyde + NADPH + H+ (R01775, EC 1.1.1.3). Catalysed by bifunctional aspartokinase / homoserine dehydrogenase 1: thrA; bifunctional aspartokinase / homoserine dehydrogenase 2: metL.
4) L-Homoserine <=> O-Succinyl-L-homoserine. Succinyl-CoA + L-Homoserine <=> CoA + O-Succinyl-L-homoserine (R01777, EC 2.3.1.46). Catalysed by homoserine O-succinyltransferase/O-acetyltransferase: metA (STMDT2_40311).
5) O-Succinyl-L-homoserine <=> L-Cystathionine. O-Succinyl-L-homoserine + L-Cysteine <=> L-Cystathionine + Succinate (R03260, EC 2.5.1.48). Catalysed by cystathionine gamma-synthase: metB (STMDT2_39631).
6) From the product of step 3: L-Homoserine <=> O-Phospho-L-homoserine. ATP + L-Homoserine <=> ADP + O-Phospho-L-homoserine (R01771, EC 2.7.1.39). Catalysed by homoserine kinase: thrB (STMDT2_00031).
7) O-Phospho-L-homoserine <=> L-Cystathionine. Reaction R13363. No gene is listed for this step.
8) L-Cystathionine <=> L-Homocysteine. L-Cystathionine + H2O <=> L-Homocysteine + Ammonia + Pyruvate (R01286, EC 4.4.1.13). Catalysed by cysteine-S-conjugate beta-lyase: metC (STMDT2_30551).
9) L-Homocysteine <=> L-Methionine. 5-Methyltetrahydrofolate + L-Homocysteine <=> Tetrahydrofolate + L-Methionine (R00946, EC 2.1.1.13). Catalysed by 5-methyltetrahydrofolate--homocysteine methyltransferase: metH (STMDT2_40371). Alternatively: 5-Methyltetrahydropteroyltri-L-glutamate + L-Homocysteine <=> Tetrahydropteroyltri-L-glutamate + L-Methionine (R04405, EC 2.1.1.14). Catalysed by 5-methyltetrahydropteroyltriglutamate--homocysteine methyltransferase: metE (STMDT2_38331).

Cobalamin biosynthesis, cobyrinate a,c-diamide => cobalamin (module M00122, complete in this genome)
1) Cob(II)yrinate a,c diamide <=> Adenosyl cobyrinate a,c diamide. 2 ATP + 2 Cob(II)yrinate a,c diamide + [Reduced NADPH---hemoprotein reductase] <=> 2 Triphosphate + 2 Adenosyl cobyrinate a,c diamide + [Oxidized NADPH---hemoprotein reductase] (R12184, EC 2.5.1.17). Catalysed by cob(I)alamin adenosyltransferase: btuR (STMDT2_16431).
2) Adenosyl cobyrinate a,c diamide <=> Adenosyl cobyrinate hexaamide. Adenosyl cobyrinate a,c diamide + 4 L-Glutamine + 4 ATP + 4 H2O <=> Adenosyl cobyrinate hexaamide + 4 L-Glutamate + 4 Orthophosphate + 4 ADP (R05225, EC 6.3.5.10). Catalysed by adenosylcobyric acid synthase: cbiP (STMDT2_19921).
3) Adenosyl cobyrinate hexaamide <=> Adenosyl cobinamide. ATP + Adenosyl cobyrinate hexaamide + (R)-1-Aminopropan-2-ol <=> ADP + Orthophosphate + Adenosyl cobinamide (R07302, EC 6.3.1.10). Catalysed by adenosylcobinamide-phosphate synthase: cbiB (STMDT2_20071).
4) Adenosyl cobinamide <=> Adenosyl cobinamide phosphate. Adenosyl cobinamide + ATP <=> Adenosyl cobinamide phosphate + ADP (R05221, EC 2.7.1.156). Catalysed by adenosylcobinamide kinase / adenosylcobinamide-phosphate guanylyltransferase: cobU (STMDT2_19911). Alternatively: Adenosyl cobinamide + GTP <=> Adenosyl cobinamide phosphate + GDP (R06558, EC 2.7.1.156). Catalysed by adenosylcobinamide kinase / adenosylcobinamide-phosphate guanylyltransferase: cobU.
* Alternative to steps 3-4: Adenosyl cobyrinate hexaamide <=> Adenosyl cobinamide phosphate. Adenosyl cobyrinate hexaamide + D-1-Aminopropan-2-ol O-phosphate + ATP <=> Adenosyl cobinamide phosphate + ADP + Orthophosphate (R06529, EC 6.3.1.10). Catalysed by adenosylcobinamide-phosphate synthase: cbiB.
5) Adenosyl cobinamide phosphate <=> Adenosine-GDP-cobinamide. Adenosyl cobinamide phosphate + GTP <=> Adenosine-GDP-cobinamide + Diphosphate (R05222, EC 2.7.7.62). Catalysed by adenosylcobinamide kinase / adenosylcobinamide-phosphate guanylyltransferase: cobU.
6) New starting compound: Dimethylbenzimidazole <=> N1-(5-Phospho-alpha-D-ribosyl)-5,6-dimethylbenzimidazole. Nicotinate D-ribonucleotide + Dimethylbenzimidazole <=> Nicotinate + N1-(5-Phospho-alpha-D-ribosyl)-5,6-dimethylbenzimidazole + H+ (R04148, EC 2.4.2.21). Catalysed by nicotinate-nucleotide--dimethylbenzimidazole phosphoribosyltransferase: cobT (STMDT2_19891).
7) N1-(5-Phospho-alpha-D-ribosyl)-5,6-dimethylbenzimidazole <=> alpha-Ribazole. N1-(5-Phospho-alpha-D-ribosyl)-5,6-dimethylbenzimidazole + H2O <=> alpha-Ribazole + Orthophosphate (R04594, EC 3.1.3.73). Catalysed by alpha-ribazole phosphatase: cobC (STMDT2_06341).
8) Adenosine-GDP-cobinamide + alpha-Ribazole <=> Cobamide coenzyme. Cobamide coenzyme + GMP <=> Adenosine-GDP-cobinamide + alpha-Ribazole (R05223, EC 2.7.8.26). Catalysed by adenosylcobinamide-GDP ribazoletransferase: cobS (STMDT2_19901).

Pimeloyl-ACP biosynthesis, BioC-BioH pathway, malonyl-ACP => pimeloyl-ACP (module M00572, complete in this genome)
1) Malonyl-[acyl-carrier protein] <=> Malonyl-[acp] methyl ester. S-Adenosyl-L-methionine + Malonyl-[acyl-carrier protein] <=> S-Adenosyl-L-homocysteine + Malonyl-[acp] methyl ester (R09543, EC 2.1.1.197). Catalysed by malonyl-CoA O-methyltransferase: bioC (STMDT2_07741).
2) Malonyl-[acp] methyl ester <=> 3-Ketoglutaryl-[acp] methyl ester. Malonyl-[acp] methyl ester + Malonyl-[acyl-carrier protein] <=> 3-Ketoglutaryl-[acp] methyl ester + CO2 + Acyl-carrier protein (R10115, EC 2.3.1.179, 2.3.1.41). Catalysed by 3-oxoacyl-[acyl-carrier-protein] synthase I: fabB; 3-oxoacyl-[acyl-carrier-protein] synthase II: fabF.
3) 3-Ketoglutaryl-[acp] methyl ester <=> 3-Hydroxyglutaryl-[acp] methyl ester. 3-Ketoglutaryl-[acp] methyl ester + NADPH + H+ <=> 3-Hydroxyglutaryl-[acp] methyl ester + NADP+ (R10116, EC 1.1.1.100). Catalysed by 3-oxoacyl-[acyl-carrier protein] reductase: fabG.
4) 3-Hydroxyglutaryl-[acp] methyl ester <=> Enoylglutaryl-[acp] methyl ester. 3-Hydroxyglutaryl-[acp] methyl ester <=> Enoylglutaryl-[acp] methyl ester + H2O (R10117, EC 4.2.1.59). Catalysed by 3-hydroxyacyl-[acyl-carrier-protein] dehydratase: fabZ.
5) Enoylglutaryl-[acp] methyl ester <=> Glutaryl-[acp] methyl ester. Enoylglutaryl-[acp] methyl ester + NADPH + H+ <=> Glutaryl-[acp] methyl ester + NADP+ (R10118, EC 1.3.1.10). Catalysed by enoyl-[acyl-carrier protein] reductase I: fabI.
6) Glutaryl-[acp] methyl ester <=> 3-Ketopimeloyl-[acp] methyl ester. Glutaryl-[acp] methyl ester + Malonyl-[acyl-carrier protein] <=> 3-Ketopimeloyl-[acp] methyl ester + CO2 + Acyl-carrier protein (R10119, EC 2.3.1.179, 2.3.1.41). Catalysed by 3-oxoacyl-[acyl-carrier-protein] synthase I: fabB; 3-oxoacyl-[acyl-carrier-protein] synthase II: fabF.
7) 3-Ketopimeloyl-[acp] methyl ester <=> 3-Hydroxypimeloyl-[acp] methyl ester. 3-Ketopimeloyl-[acp] methyl ester + NADPH + H+ <=> 3-Hydroxypimeloyl-[acp] methyl ester + NADP+ (R10120, EC 1.1.1.100). Catalysed by 3-oxoacyl-[acyl-carrier protein] reductase: fabG.
8) 3-Hydroxypimeloyl-[acp] methyl ester <=> Enoylpimeloyl-[acp] methyl ester. 3-Hydroxypimeloyl-[acp] methyl ester <=> Enoylpimeloyl-[acp] methyl ester + H2O (R10121, EC 4.2.1.59). Catalysed by 3-hydroxyacyl-[acyl-carrier-protein] dehydratase: fabZ.
9) Enoylpimeloyl-[acp] methyl ester <=> Pimeloyl-[acyl-carrier protein] methyl ester. Enoylpimeloyl-[acp] methyl ester + NADPH + H+ <=> Pimeloyl-[acyl-carrier protein] methyl ester + NADP+ (R10122, EC 1.3.1.10). Catalysed by enoyl-[acyl-carrier protein] reductase I: fabI.
10) Pimeloyl-[acyl-carrier protein] methyl ester <=> Pimeloyl-[acyl-carrier protein]. Pimeloyl-[acyl-carrier protein] methyl ester + H2O <=> Pimeloyl-[acyl-carrier protein] + Methanol (R09725, EC 3.1.1.85). Catalysed by pimeloyl-[acyl-carrier protein] methyl ester esterase: bioH (STMDT2_33961).

Riboflavin biosynthesis, plants and bacteria, GTP => riboflavin/FMN/FAD (module M00125, complete in this genome)
1) GTP <=> 2,5-Diamino-6-(5-phospho-D-ribosylamino)pyrimidin-4(3H)-one. GTP + 4 H2O <=> Formate + 2,5-Diamino-6-(5-phospho-D-ribosylamino)pyrimidin-4(3H)-one + 2 Orthophosphate (R00425, EC 3.5.4.25). Catalysed by GTP cyclohydrolase II: ribA (STMDT2_16361).
